Path2Models BMID000000142233: Glycerolipid metabolism
Organism: Escherichia coli O150:H5 (strain SE15)
12 reactions and 23 genes.
The model assigns no subsystems; reactions are grouped by the KEGG pathway of their KEGG reaction, so a group may be only a fragment of its pathway. Arrows are two-way because the pipeline did not curate directions.

- H(+) + 3-phospho-D-glycerate + ADP <=> D-glycerate + ATP in the intracellular. ATP:(R)-glycerate 3-phosphotransferase (EC 2.7.1.31), encoded by ECSF_0476 or ECSF_2960 or MetaCyc_GIA0_484_MONOMER.
- H(+) + ADP + glycerone phosphate <=> ATP + glycerone in the intracellular. ATP:glycerone phosphotransferase (EC 2.7.1.29), encoded by ECSF_1149 or ECSF_1150 or MetaCyc_GIA0_1175_MONOMER or MetaCyc_GIA0_1176_MONOMER.
- H(+) + NADH(2-) + glycerone <=> NAD(+) + alditol in the intracellular. glycerol:NAD+ 2-oxidoreductase (EC 1.1.1.1, 1.1.1.14, 1.1.1.287, 1.1.1.6, 1.1.99.22), encoded by ECSF_3807 or MetaCyc_GIA0_3892_MONOMER.
- H(+) + sn-glycerol 3-phosphate(2-) + ADP <=> ATP + alditol in the intracellular. ATP:glycerol 3-phosphotransferase (EC 2.7.1.30), encoded by ECSF_0519 or ECSF_3786 or MetaCyc_GIA0_528_MONOMER or MetaCyc_GIA0_3871_MONOMER.
- H(+) + glycerone + NADPH <=> NADP(+) + alditol in the intracellular. glycerol:NADP+ 2-oxidoreductase (glycerone-forming) (EC 1.1.1.-, 1.1.1.156), encoded by ECSF_3807.
- H2O + sn-glycerol 3-phosphate(2-) <=> alditol + phosphate in the intracellular. sn-glycerol-3-phosphate phosphohydrolase (EC 3.1.3.21), encoded by ECSF_0519 or ECSF_3786.
- 3-[alpha-D-galactosyl-(1->6)-beta-D-galactosyl]-1,2-diacyl-sn-glycerol + H2O <=> D-galactopyranose + 1,2-diacyl-3-beta-D-galactosyl-sn-glycerol in the intracellular. Digalactosyl-diacylglycerol galactohydrolase (EC 3.2.1.22), encoded by ECSF_3999.
- a 1,2-diacylglycerol-3-phosphate + CoA <=> 1-acyl-sn-glycerol 3-phosphate + acyl-CoA in the intracellular. acyl-CoA:1-acyl-sn-glycerol-3-phosphate 2-O-acyltransferase (EC 2.3.1.51), encoded by ECSF_2853 or MetaCyc_GIA0_2913_MONOMER.
- CoA + 1-acyl-sn-glycerol 3-phosphate <=> acyl-CoA + sn-glycerol 3-phosphate(2-) in the intracellular. acyl-CoA:sn-glycerol-3-phosphate 1-O-acyltransferase (EC 2.3.1.15), encoded by ECSF_0989 or ECSF_2903 or ECSF_3897 or MetaCyc_GIA0_3995_MONOMER.
- Diglucosyl-diacylglycerol + sn-glycerol 3-phosphate(2-) <=> Glycerophosphoglycoglycerolipid + 1,2-diacyl-sn-glycerol in the intracellular. Phosphatidylglycerol:membrane-derived-oligosaccharide-D-glucose glycerophosphotransferase (EC 2.7.8.20), encoded by ECSF_4293.
- H(+) + a 1,2-diacylglycerol-3-phosphate + ADP <=> ATP + 1,2-diacyl-sn-glycerol in the intracellular. ATP:1,2-diacylglycerol 3-phosphotransferase (EC 2.7.1.107), encoded by ECSF_3898 or MetaCyc_GIA0_3996_MONOMER.
- 1,2-diacyl-sn-glycerol + phosphate <=> a 1,2-diacylglycerol-3-phosphate + H2O in the intracellular. 1,2-diacyl-sn-glycerol 3-phosphate phosphohydrolase (EC 3.1.3.4, 3.1.3.81), encoded by ECSF_3898.